# Cardiolipin Biosynthesis CL(i-12:0/16:0/i-17:0/i-21:0) (SMP0686232)

Organism: Rattus norvegicus
Category: Metabolite Pathway / Metabolic
Propagated by homology from SMP0235325

## Description
Cardiolipin (CL) is an important component of the inner mitochondrial membrane where it constitutes about 20% of the total lipid composition. It is essential for the optimal function of numerous enzymes that are involved in mitochondrial energy metabolism (Wikipedia). Cardiolipin biosynthesis occurs mainly in the mitochondria, but there also exists an alternative synthesis route for CDP-diacylglycerol that takes place in the endoplasmic reticulum. This second route may supplement this pathway. All membrane-localized enzymes are coloured dark green in the image. First, dihydroxyacetone phosphate (or glycerone phosphate) from glycolysis is used by the cytosolic enzyme glycerol-3-phosphate dehydrogenase [NAD(+)] to synthesize sn-glycerol 3-phosphate. Second, the mitochondrial outer membrane enzyme glycerol-3-phosphate acyltransferase esterifies an acyl-group to the sn-1 position of sn-glycerol 3-phosphate to form 1-acyl-sn-glycerol 3-phosphate (lysophosphatidic acid or LPA). Third, the enzyme 1-acyl-sn-glycerol-3-phosphate acyltransferase converts LPA into phosphatidic acid (PA or 1,2-diacyl-sn-glycerol 3-phosphate) by esterifying an acyl-group to the sn-2 position of the glycerol backbone. PA is then transferred to the inner mitochondrial membrane to continue cardiolipin synthesis. Fourth, magnesium-dependent phosphatidate cytidylyltransferase catalyzes the conversion of PA into CDP-diacylglycerol. Fifth, CDP-diacylglycerol--glycerol-3-phosphate 3-phosphatidyltransferase synthesizes phosphatidylglycerophosphate (PGP). Sixth, phosphatidylglycerophosphatase and protein-tyrosine phosphatase dephosphorylates PGP to form phosphatidylglycerol (PG). Last, cardiolipin synthase catalyzes the synthesis of cardiolipin by transferring a phosphatidyl group from a second CDP-diacylglycerol to PG. It requires a divalent metal cation cofactor.

## References
PMID 15057822, PMID 22673903, PMID 15489334, PMID 15632090